Pathway: Cyanoamino acid metabolism - Psychrobacter sp. KFRI-CH2-11
KEGG pathway psyk00460
Organism: Psychrobacter sp. KFRI-CH2-11 (Prokaryotes > Bacteria > other Gammaproteobacteria > Psychrobacter)
The steps and any description are KEGG's general ones. This genome's genes are matched to them by orthology.
Class: Metabolism > Metabolism of other amino acids

[Reactions]
  L-Asparagine => L-Aspartate. L-Asparagine + H2O <=> L-Aspartate + Ammonia (R00485, EC 3.5.1.1). Catalysed by L-asparaginase: AADH33_04830.
  3-Cyano-L-alanine => gamma-Glutamyl-beta-cyanoalanine. 3-Cyano-L-alanine + L-Glutamate <=> gamma-Glutamyl-beta-cyanoalanine + H2O (R03970, EC 2.3.2.2). Catalysed by gamma-glutamyltranspeptidase / glutathione hydrolase: ggt (AADH33_06275).
  3-Aminopropiononitrile => gamma-Glutamyl-beta-aminopropiononitrile. 3-Aminopropiononitrile + L-Glutamate <=> gamma-Glutamyl-beta-aminopropiononitrile + H2O (R03971, EC 2.3.2.2). Catalysed by gamma-glutamyltranspeptidase / glutathione hydrolase: ggt.
  Glycine <=> L-Serine. 5,10-Methylenetetrahydrofolate + Glycine + H2O <=> Tetrahydrofolate + L-Serine (R00945, EC 2.1.2.1). Catalysed by glycine hydroxymethyltransferase: glyA (AADH33_11200).
